Cardiolipin Biosynthesis CL(12:0/a-13:0/17:0/i-24:0) (SMP0191747)

Organism: Homo sapiens
Category: Metabolite Pathway / Metabolic

Description:
Cardiolipin (CL) is an important component of the inner mitochondrial membrane where it constitutes about 20% of the total lipid composition. It is essential for the optimal function of numerous enzymes that are involved in mitochondrial energy metabolism (Wikipedia). Cardiolipin biosynthesis occurs mainly in the mitochondria, but there also exists an alternative synthesis route for CDP-diacylglycerol that takes place in the endoplasmic reticulum. This second route may supplement this pathway. All membrane-localized enzymes are coloured dark green in the image. First, dihydroxyacetone phosphate (or glycerone phosphate) from glycolysis is used by the cytosolic enzyme glycerol-3-phosphate dehydrogenase [NAD(+)] to synthesize sn-glycerol 3-phosphate. Second, the mitochondrial outer membrane enzyme glycerol-3-phosphate acyltransferase esterifies an acyl-group to the sn-1 position of sn-glycerol 3-phosphate to form 1-acyl-sn-glycerol 3-phosphate (lysophosphatidic acid or LPA). Third, the enzyme 1-acyl-sn-glycerol-3-phosphate acyltransferase converts LPA into phosphatidic acid (PA or 1,2-diacyl-sn-glycerol 3-phosphate) by esterifying an acyl-group to the sn-2 position of the glycerol backbone. PA is then transferred to the inner mitochondrial membrane to continue cardiolipin synthesis. Fourth, magnesium-dependent phosphatidate cytidylyltransferase catalyzes the conversion of PA into CDP-diacylglycerol. Fifth, CDP-diacylglycerol--glycerol-3-phosphate 3-phosphatidyltransferase synthesizes phosphatidylglycerophosphate (PGP). Sixth, phosphatidylglycerophosphatase and protein-tyrosine phosphatase dephosphorylates PGP to form phosphatidylglycerol (PG). Last, cardiolipin synthase catalyzes the synthesis of cardiolipin by transferring a phosphatidyl group from a second CDP-diacylglycerol to PG. It requires a divalent metal cation cofactor.

References:
PMID 16678169, PMID 21173190, PMID 22409430, PMID 18238778, PMID 16460752, PMID 24549054, PMID 7772607, PMID 14702039, PMID 17974005